pyruvate fermentation to ethanol II in Escherichia coli str. K-12 substr. MG1655
Subsystem of results_no_weight_file (opencobra/cobratoolbox), a genome-scale metabolic model of Escherichia coli str. K-12 substr. MG1655. It holds 3 reactions.
The model file names no subsystems; reactions are grouped by the subsystem or pathway that their identifiers have in BiGG, VMH, KEGG or MetaCyc, so a group may be only a fragment of its pathway.

- pyr <-> Acetaldehyde + CO2 in the cytosol. Pyruvate carboxy-lyase, no gene assigned.
- pyr <-> Acetaldehyde + CO2 in the extracellular space. Pyruvate carboxy-lyase, no gene assigned.
- pyr <-> Acetaldehyde + CO2 in the periplasm. Pyruvate carboxy-lyase, no gene assigned.